Path2Models BMID000000141948: Isoquinoline alkaloid biosynthesis
Organism: Methylovorus sp. (strain SIP3-4)
2 reactions and 3 genes.
The model assigns no subsystems; reactions are grouped by the KEGG pathway of their KEGG reaction, so a group may be only a fragment of its pathway. Arrows are two-way because the pipeline did not curate directions.

- 2-oxoglutarate + L-tyrosine zwitterion <-> 3-(4-hydroxyphenyl)pyruvate + L-glutamate in the intracellular. L-tyrosine:2-oxoglutarate aminotransferase (EC 2.6.1.1, 2.6.1.5, 2.6.1.57, 2.6.1.9), encoded by Msip34_1261 or Msip34_0267 or Msip34_1531. KEGG R00734.
- H(+) + H2O + dioxygen + L-tyrosine zwitterion <-> H(+) + NH4(+) + 3-(4-hydroxyphenyl)pyruvate + hydrogen peroxide in the intracellular. L-Tyrosine:oxygen oxidoreductase (deaminating) (EC 1.4.3.2), encoded by Msip34_0267 or Msip34_1261 or Msip34_1531. KEGG R00729.

Genes: Msip34_1261, Msip34_0267, Msip34_1531